TETRAHYDROBIOPTERIN METABOLISM in an organism or community that the file does not name
Subsystem of R_reduced_model_CF_ZeLa_P4_Bio145 (LewisLabUCSD/iCHO3K), a genome-scale metabolic model of an organism or community that the file does not name. It holds 23 reactions and 9 genes.

1. GTP cyclohydrolase I, EC 3.5.4.16
   h2o + gtp c10h12n5o14p3 → H+ + formate + 2-amino-4-hydroxy-6-(erythro-1,2,3-trihydroxypropyl)dihydropteridine triphosphate  (cytosol)
   Genes: Gch1

2. 6-pyruvoyltetrahydropterin synthase, EC 4.2.3.12
   2-amino-4-hydroxy-6-(erythro-1,2,3-trihydroxypropyl)dihydropteridine triphosphate → inorganic triphosphate + 6-pyruvoyl-5,6,7,8-tetrahydropterin  (cytosol)
   Genes: Pts

3. sepiapterin reductase, EC 1.1.1.153
   2 H+ + 2 NADPH + 6-pyruvoyl-5,6,7,8-tetrahydropterin → 2 NADP+ + tetrahydrobiopterin  (cytosol)
   Genes: Spr

4. NADPH:6,7-dihydropteridine oxidoreductase Folate biosynthesis EC:1.5.1.34
   H+ + NADPH + 6,7-dihydrobiopterin ⇌ NADP+ + tetrahydrobiopterin  (cytosol)
   Genes: Qdpr

5. L-Phenylalanine,tetrahydrobiopterin:oxygen oxidoreductase (4-hydroxylating) Phenylalanine, tyrosine and tryptophan biosynthesis EC:1.14.16.1
   o2 + l-phenylalanine + tetrahydrobiopterin → h2o + l-tyrosine + 6,7-dihydrobiopterin  (cytosol)
   Genes: Pah

6. 6,7-dihydropteridine reductase, EC 1.5.1.34
   H+ + NADH + 6,7-dihydrobiopterin → NAD+ + tetrahydrobiopterin  (cytosol)
   Genes: Qdpr

7. L-Tryptophan, Tetrahydrobiopterin:Oxygen Oxidoreductase (5-Hydroxylating)
   o2 + l-tryptophan + tetrahydrobiopterin → h2o + 6,7-dihydrobiopterin + 5-hydroxy-l-tryptophan  (cytosol)
   Genes: Tph1 or Tph2

8. 6,7-dihydropteridine reduction
   5-methyltetrahydrofolate + 6,7-dihydrobiopterin → H+ + 5,10-methylenetetrahydrofolate + tetrahydrobiopterin  (cytosol)

9. 6-Lactoyl-5,6,7,8-tetrahydropterin:NADP+ 2-oxidoreductase, EC 1.1.1.153, 1.1.1.220
   H+ + NADPH + 6-pyruvoyl-5,6,7,8-tetrahydropterin → NADP+ + 6-lactoyl-5,6,7,8-tetrahydropterin  (cytosol)
   Genes: Spr

10. L-Tryptophan,tetrahydrobiopterin:oxygen oxidoreductase (5-hydroxylating) Tryptophan metabolism EC:1.14.16.4, EC 1.1.1.153
   H+ + NADPH + 6-lactoyl-5,6,7,8-tetrahydropterin → NADP+ + tetrahydrobiopterin  (cytosol)
   Genes: Spr

11. 2-Amino-4-hydroxy-6-(erythro-1,2,3-trihydroxypropyl) dihydropteridine triphosphate 7,8-8,9-dihydrolase Folate biosynthesis EC:3.5.4.16
   4 H+ + h2o + 2-amino-4-hydroxy-6-(erythro-1,2,3-trihydroxypropyl)dihydropteridine triphosphate ⇌ 2,5-diamino-6-(5-triphosphoryl-3,4-trihydroxy-2-oxopentyl)- amino-4-oxopyrimidine  (cytosol)
   Genes: Gch1

12. 2,5-diaminopyrimidine nucleoside triphosphate mutase EC:3.5.4.16
   2,5-diaminopyrimidine nucleoside triphosphate ⇌ 2,5-diamino-6-(5-triphosphoryl-3,4-trihydroxy-2-oxopentyl)- amino-4-oxopyrimidine  (cytosol)
   Genes: Gch1

13. GTP cyclohydrolase I, nuclear, EC 3.5.4.16
   h2o + gtp c10h12n5o14p3 → H+ + formate + 7,8-dihydroneopterin 3'-triphosphate(4-)  (nucleus)
   Genes: Gch1

14. 6-pyruvoyltetrahydropterin synthase, nuclear, EC 4.2.3.12
   7,8-dihydroneopterin 3'-triphosphate(4-) → triphosphate(4-) + 6-pyruvoyl-5,6,7,8-tetrahydropterin  (nucleus)
   Genes: Pts

15. sepiapterin reductase, nuclear, EC 1.1.1.153
   2 H+ + 2 nadph(-4) + 6-pyruvoyl-5,6,7,8-tetrahydropterin → 2 nadp(-3) + tetrahydrobiopterin  (nucleus)
   Genes: Spr

16. RE0830
   tetrahydrobiopterin-4a-carbinolamine ⇌ h2o + 7,8-dihydrobiopterin  (cytosol)
   Genes: Pcbd1 or Pcbd2

17. RE2660
   o2'-4a-cyclic-tetrahydrobiopterin ⇌ 7,8-dihydrobiopterin  (cytosol)
   Genes: Pcbd1 or Pcbd2

18. RE0830
   tetrahydrobiopterin-4a-carbinolamine ⇌ h2o + 7,8-dihydrobiopterin  (nucleus)
   Genes: Pcbd1 or Pcbd2

19. RE2660
   o2'-4a-cyclic-tetrahydrobiopterin ⇌ 7,8-dihydrobiopterin  (nucleus)
   Genes: Pcbd1 or Pcbd2

20. RE1709
   tetrahydrobiopterin-4a-carbinolamine ⇌ h2o + o2'-4a-cyclic-tetrahydrobiopterin  (cytosol)

21. RE1709
   tetrahydrobiopterin-4a-carbinolamine ⇌ h2o + o2'-4a-cyclic-tetrahydrobiopterin  (nucleus)

22. Tetrahydrobiopterin-4a-carbinolamine dehydratase
   tetrahydrobiopterin-4a-carbinolamine → h2o + 6,7-dihydrobiopterin  (cytosol)
   Genes: Pcbd1 or Pcbd2

23. GTP 7,8-8,9-dihydrolase, EC 3.5.4.16
   4 H+ + h2o + gtp c10h12n5o14p3 → formamidopyrimidine nucleoside triphosphate  (cytosol)
   Genes: Gch1

Genes: Qdpr, Gch1, Pts, Pah, Tph1, Tph2, Pcbd1, Pcbd2, Spr